1719.86 (emmamglass/PATHGENN): Cysteine and methionine metabolism
Organism: Corynebacterium pseudotuberculosis
15 reactions and 24 genes.
The model file names no subsystems; reactions are grouped by the subsystem or pathway that their identifiers have in BiGG, VMH, KEGG or MetaCyc, so a group may be only a fragment of its pathway.
Identifiers like cpl:Cp3995_1748 are KEGG genes, often of other species, which seem to stand in for this genome's matching genes.

1. Serine Acetyltransferase, EC 2.3.1.30
   Acetyl-CoA + L-Serine <=> O-Acetyl-L-serine + CoA  (cytosol)
   Genes: cpl:Cp3995_1748 or mhz:Metho_0595 or mem:Memar_0453

2. Cysteine Synthase, EC 2.5.1.47, 2.5.1.65
   H2S + O-Acetyl-L-serine => Acetate + L-Cysteine  (cytosol)
   Genes: cpl:Cp3995_1747

3. Homoserine O-Succinyltransferase, EC 2.3.1.46
   Succinyl-CoA + L-Homoserine => O-Succinyl-L-homoserine + CoA  (cytosol)
   Genes: cpg:CP316_02410 or cpl:Cp3995_0455

4. Acetyl-CoA:L-homoserine O-acetyltransferase, EC 2.3.1.31
   Acetyl-CoA + L-Homoserine => O-Acetyl-L-homoserine + CoA  (cytosol)
   Genes: cpg:CP316_02410 or cpl:Cp3995_0455

5. O-Acetyl-L-Homoserine:Hydrogen Sulfide S-(3-Amino-3-Carboxypropyl)Transferase, EC 2.5.1.49, 4.2.99.10
   H2S + O-Acetyl-L-homoserine => Homocysteine + Acetate  (cytosol)
   Genes: cpse:CPTA_01000 or cor:Cp267_0476

6. 5-Methyltetrahydrofolate:L-homocysteine S-methyltransferase, EC 2.1.1.13
   Homocysteine + 5-Methyltetrahydrofolate <=> L-Methionine + Tetrahydrofolate  (cytosol)
   Genes: cpl:Cp3995_1072

7. Methionine Adenosyltransferase, EC 2.5.1.6
   H2O + ATP + L-Methionine => Phosphate + PPi + S-Adenosyl-L-methionine + H+  (cytosol)
   Genes: cpl:Cp3995_1146

8. DNA (cytosine-5-)-methyltransferase, EC 2.1.1.37
   DNA cytosine + S-Adenosyl-L-methionine <=> DNA 5-methylcytosine + S-Adenosyl-homocysteine + H+  (cytosol)
   Genes: aeq:AEQU_2084 or ank:AnaeK_3948 or blau:DQQ01_14690

9. ADENOSYLHOMOCYSTEINASE-RXN, EC 3.3.1.1
   H2O + S-Adenosyl-homocysteine <=> Homocysteine + Adenosine  (cytosol)
   Genes: cpl:Cp3995_0521

10. L-methionine:oxidized-thioredoxin S-oxidoreductase, EC 1.8.4.13, 1.8.4.14
   H2O + L-Methionine + trdox <=> L-Methionine S-oxide + trdrd  (cytosol)
   Genes: fis:FIS3754_11970

11. L-Serine hydro-lyase (deaminating), EC 4.3.1.17
   L-Serine <=> Dehydroalanine + H2O  (cytosol)
   Genes: cpl:Cp3995_1182 or cpp:CpP54B96_0370

12. (R)-2-hydroxyacid:NAD+ oxidoreductase, EC 1.1.1.272, 1.1.1.337
   (2R)-3-Sulfolactate + NAD <=> 3-Sulfopyruvate + NADH + H+  (cytosol)
   Genes: cpse:CPTA_02190

13. S-Methyl-5'-Thioadenosine:Phosphate S-Methyl-5-Thio-Alpha-D-Ribosyl-Transferase, EC 2.4.2.28
   methylthioribose-1-phosphate + Adenine => 5-Methylthioadenosine + Phosphate  (cytosol)
   Genes: thep:DYI95_005460

14. 3-Mercaptolactate:NAD+ oxidoreductase, EC 1.1.1.27
   3-Mercaptolactate + NAD <=> NADH + H+ + Mercaptopyruvate  (cytosol)
   Genes: cpl:Cp3995_2050 or cpl:Cp3995_0304

15. 3-Mercaptopyruvate:cyanide sulfurtransferase, EC 2.8.1.2
   Mercaptopyruvate + Sulfite <=> Pyruvate + H2S2O3  (cytosol)
   Genes: cpl:Cp3995_1917 or bri:FDF13_08965 or cpl:Cp3995_0485

Genes: cpl:Cp3995_1748, mhz:Metho_0595, mem:Memar_0453, cpg:CP316_02410, cpl:Cp3995_0455, aeq:AEQU_2084, ank:AnaeK_3948, blau:DQQ01_14690, cpse:CPTA_01000, cor:Cp267_0476, cpl:Cp3995_1146, cpl:Cp3995_1182, cpp:CpP54B96_0370, cpl:Cp3995_1747, cpse:CPTA_02190, cpl:Cp3995_1917, bri:FDF13_08965, cpl:Cp3995_0485, cpl:Cp3995_1072, thep:DYI95_005460, cpl:Cp3995_2050, cpl:Cp3995_0304, fis:FIS3754_11970, cpl:Cp3995_0521